De Novo Triacylglycerol Biosynthesis TG(i-21:0/i-14:0/18:0) (SMP0041295, PW042199)

Organism: Homo sapiens
Category: Metabolic

Description:
A triglyceride (TG, triacylglycerol, TAG, or triacylglyceride) is an ester derived from glycerol and three fatty acids. Triglycerides are the main constituents of body fat in humans and other animals, as well as vegetable fat. They are also present in the blood to enable the bidirectional transference of adipose fat and blood glucose from the liver, and are a major component of human skin oils. (Wikipedia) De novo biosynthesis of triglycerides is also known as the phosphatidic acid pathway, and it is mainly associated with the liver and adipose tissue. All membrane-localized enzymes are coloured dark green in the image. First, dihydroxyacetone phosphate (or glycerone phosphate) from glycolysis is used by the cytosolic enzyme glycerol-3-phosphate dehydrogenase [NAD(+)] to synthesize sn-glycerol 3-phosphate. Second, the mitochondrial outer membrane enzyme glycerol-3-phosphate acyltransferase esterifies an acyl-group to the sn-1 position of sn-glycerol 3-phosphate to form 1-acyl-sn-glycerol 3-phosphate (lysophosphatidic acid or LPA). The next three steps are localized to the endoplasmic reticulum membrane. The enzyme 1-acyl-sn-glycerol-3-phosphate acyltransferase converts LPA into phosphatidic acid (1,2-diacyl-sn-glycerol 3-phosphate) by esterifying an acyl-group to the sn-2 position of the glycerol backbone. Next, magnesium-dependent phosphatidate phosphatase catalyzes the conversion of phosphatidic acid into diacylglycerol. Last, the enzyme diacylglycerol O-acyltransferase synthesizes triacylglycerol from diacylglycerol and a fatty acyl-CoA.

Proteins:
Glycerol-3-phosphate acyltransferase 1, mitochondrial (GPAM, Q9HCL2); Glycerol-3-phosphate dehydrogenase [NAD(+)], cytoplasmic (GPD1, P21695); 1-acyl-sn-glycerol-3-phosphate acyltransferase alpha (AGPAT1, Q99943); Diacylglycerol O-acyltransferase 1 (DGAT1, O75907); Phosphatidate phosphatase LPIN1 (LPIN1, Q14693)

Metabolites:
Coenzyme A; DG(i-21:0/i-14:0/0:0); Dihydroxyacetone phosphate; Glycerol 3-phosphate; Hydrogen Ion; Isoheneicosanoyl-CoA; Isotetradecanoyl-CoA; LPA(i-21:0/0:0); NAD; NADH; PA(i-21:0/i-14:0); Phosphate; Stearoyl-CoA; TG(i-21:0/i-14:0/18:0); Water

Reactions and transport:
1. NADH + Dihydroxyacetone phosphate + Hydrogen Ion => NAD + Glycerol 3-phosphate; enzyme: Glycerol-3-phosphate dehydrogenase [NAD(+)], cytoplasmic (GPD1)
2. Isoheneicosanoyl-CoA + Glycerol 3-phosphate => Coenzyme A + LPA(i-21:0/0:0); enzyme: Glycerol-3-phosphate acyltransferase 1, mitochondrial (GPAM)
3. LPA(i-21:0/0:0) + Isotetradecanoyl-CoA => Coenzyme A + PA(i-21:0/i-14:0); enzyme: 1-acyl-sn-glycerol-3-phosphate acyltransferase alpha (AGPAT1)
4. Water + PA(i-21:0/i-14:0) => DG(i-21:0/i-14:0/0:0) + Phosphate; enzyme: Phosphatidate phosphatase LPIN1 (LPIN1)
5. Stearoyl-CoA + DG(i-21:0/i-14:0/0:0) => Coenzyme A + TG(i-21:0/i-14:0/18:0); enzyme: Diacylglycerol O-acyltransferase 1 (DGAT1)

Linked pathways:
Glycolysis via Dihydroxyacetone phosphate

References:
PMID 18238778, PMID 21873652, PMID 16214399, PMID 8944226, PMID 24549054, PMID 7772607, PMID 14702039, PMID 17974005